One subsystem of AGORA2 Escherichia coli 10 0821, a genome-scale metabolic model of Escherichia coli 10 0821, version 2.01: 576 reactions and 117 genes.

- ATP + H2O -> ADP + H+ + phosphate in the cytosol. Demand for ATP, Cytosolic, no gene assigned.
- -> DNA replication in the cytosol. DNA replication, encoded by BD73_RS03605 and unknown genes and BD73_RS06575 and BD73_RS09395 and BD73_RS06505 and BD73_RS21625 and unknown gene and BD73_RS19235 and BD73_RS19985 and (BD73_RS03600 or WP_000059116.1) and BD73_RS02420 and unknown gene and (WP_000072067.1 or BD73_RS03615) and (BD73_RS26335 or BD73_RS01660 or BD73_RS23415 or WP_000290823.1 or WP_000126692.1) and (BD73_RS06355 or WP_000918827.1 or WP_001411704.1) and BD73_RS16125 and unknown gene and BD73_RS03025 and (BD73_RS15010 or WP_001295576.1) and unknown genes and (WP_001281251.1 or BD73_RS10235).
- -> Protein biosynthesis in the cytosol. Protein biosynthesis, encoded by BD73_RS12180 and BD73_RS04155 and BD73_RS21700 and BD73_RS02195 and BD73_RS02245 and BD73_RS02260 and BD73_RS08925 and BD73_RS16175 and BD73_RS22390 and BD73_RS17835 and BD73_RS02230 and BD73_RS02165 and (WP_000004459.1 or BD73_RS02120) and BD73_RS02270 and BD73_RS02240 and BD73_RS05860 and (BD73_RS20915 or BD73_RS02175) and BD73_RS02250 and BD73_RS02190 and BD73_RS08495 and BD73_RS12130 and BD73_RS02170 and BD73_RS02185 and BD73_RS02055 and BD73_RS02200 and (BD73_RS01295 or BD73_RS07125) and BD73_RS02275 and BD73_RS17660 and BD73_RS02150 and BD73_RS08480 and BD73_RS05355 and BD73_RS04150 and unknown gene and BD73_RS00945 and unknown gene and BD73_RS00940 and BD73_RS08135 and BD73_RS0123710 and BD73_RS10810 and (BD73_RS02415 or BD73_RS16740 or BD73_RS20910) and BD73_RS12930 and BD73_RS00280 and BD73_RS12940 and BD73_RS02060 and BD73_RS02235 and BD73_RS05180 and BD73_RS05350 and BD73_RS19225 and BD73_RS13340 and BD73_RS05570 and unknown gene and BD73_RS00665 and BD73_RS00465 and BD73_RS06360 and BD73_RS19685 and BD73_RS02210 and BD73_RS12945 and BD73_RS02225 and BD73_RS12950 and BD73_RS02205 and BD73_RS02160 and BD73_RS05760 and BD73_RS02050 and unknown gene and BD73_RS00935 and BD73_RS02220 and BD73_RS02215 and BD73_RS12935 and BD73_RS02255 and BD73_RS0126145 and BD73_RS00275 and BD73_RS05575 and BD73_RS02265 and BD73_RS05755 and BD73_RS02280 and BD73_RS03595 and BD73_RS21605.
- -> RNA transcription in the cytosol. RNA transcription, encoded by BD73_RS02045 and BD73_RS09780 and BD73_RS08490 and (BD73_RS05840 or WP_001031057.1) and (BD73_RS06350 or WP_000437371.1) and unknown gene and BD73_RS02155 and BD73_RS06405 and unknown gene and BD73_RS02040 and unknown gene and (WP_000239733.1 or BD73_RS03590) and BD73_RS08655.
Boundary reactions, cytosol, leaves the system: 4-Hydroxy-benzyl alcohol; 5-deoxyribose; 5-Methylthio-D-ribose; S-Adenosyl-4-methylthio-2-oxobutanoate; glycolaldehyde; Hydroquinone; Sodium; Biotin; 5-Deoxyadenosine; glycine betaine; KDO(2)-lipid IV(A) with laurate; [ThiS protein].
Boundary reactions, cytosol, both ways: 4,5-dihydroxy-2,3-pentanedione; Produced biomass; Peptidoglycan polymer (n-1 subunits); 5,6-Dimethylbenzimidazole; Sulfur; Thiocarboxy-[ThiS protein].
Boundary reactions, extracellular space, both ways: 1,5-Diaminopentane; 1-hydroxy S-ibuprofen; 1-hydroxy S-ibuprofen-glucuronide; 1-OH-midazolam-glucuronide; 1-OH-midazolam; 2-Dehydro-3-deoxy-D-gluconate; 2-Demethylmenaquinone 8; 2-hydroxy-atorvastatin-acid / ortho-hydroxy-atorvastatin acid; 2-hydroxy-atorvastatin-acyl-glucuronide; 2-hydroxy-atorvastatin-lactone / ortho-hydroxy-atorvastatin lactone; 2-hydroxy-atorvastatin-lactone-glucuronide; 2-hydroxy-S-ibuprofen; 2-hydroxy S-ibuprofen-glucuronide; 2-Oxobutanoate; 2-Hydroxycarbamazepine; 2-Hydroxy Carbamazepine Glucuronide; 2-Hydroxymetronidazole; 2-Hydroxymetronidazole Glucuronide; L-dopa; 3-hydroxy S-ibuprofen; 3-hydroxy S-ibuprofen-glucuronide; 3-methoxy-acetaminophen; 3-Hydroxycarbamazepine; 3-Hydroxy Carbamazepine Glucuronide; 3-Hydroxydesloratadine; 3-Hydroxydesloratadine Glucuronide; 3-Hydroxy N-Desethylamiodarone (3-Hydroxy_MDEA) (M8); 3-Hydroxy N-Desethylamiodarone Glucuronide (3-Hydroxy_MDEA_Glc) (M15); 3-Hydroxymorphinan; 3-Hydroxymorphinan O-Glucuronide; 4-Aminobutanoate; 4-Aminobenzoate; 4-Dehydroxytempol; 4-Dehydroxytempol 1-O-Glucuronide; 4-OH-midazolam-glucuronide; 4-Hydroxydiclofenac; 4-Hydroxydiclofenac Glucuronide; 4-Hydroxybenzyl Ketoprofen; 4-Hydroxybenzyl Ketoprofen Glucuronide; 4-Hydroxy Levamisole (M1); 4-Hydroxy Levamisole Glucuronide; 4-Hydroxymethamphetamine; 4-Hydroxymethamphetamine Glucuronide; 4-Hydroxypropanolol; 4-Hydroxypropranolol Glucuronide; 4-Hydroxytriazolam; 4-Hydroxy Triazolam Glucuronide; 4-Hydroxyvoriconazole; 4-Hydroxyvoriconazole Glucuronide; 4-OH-midazolam; 5-Aminosalicylic Acid (Mesalamine); 5-Fluorouracil; 5-Methyltetrahydrofolate; 5-Hydroxy-Sulfapyridine; 5-Hydroxy-Sulfapyridine-O-Glucuronide; 5-hydroxy-fluvastatin; 5-hydroxy-fluvastatin-glucuronide; 6-beta-OH-gliclazide; 6-beta-OH-gliclazide-glucuronide; 6-hydroxy-fluvastatin; 6-hydroxy-fluvastatin-glucuronide; 7-Aminoclonazepam; 7-beta-OH-gliclazide; 7-beta-OH-gliclazide-glucuronide; 7-Dehydrochenodeoxycholate; 3alpha,12alpha-Dihydroxy-7-oxo-5beta-cholanate; 7-hydroxy-Efavirenz; 7-hydroxy-Efavirenz Glucuronide; 8,14-Dihydroxyefavirenz; 8,14-Dihydroxyefavirenz Glucuronide; 8-hydroxy-Efavirenz; 8-hydroxy-Efavirenz Glucuronide; chenodeoxycholate; L-cysteate(1-); N-Hydroxylated Phenacetin; N-Hydroxylated Phenacetin Glucuronide; R-6-Hydroxywarfarin; R-6-Hydroxywarfarin Glucuronate; R-7-Hydroxywarfarin; R-7-Hydroxy Warfarin Glucuronate; R-8-Hydroxywarfarin; R-8-Hydroxywarfarin Glucuronate; S-4-Hydroxywarfarin; S-4-Hydroxywarfarin Glucuronate; S-6-Hydroxywarfarin; S-6-Hydroxywarfarin Glucuronate; Acetate; N-Acetyl-5-Aminosalicylic Acid; Acetyl 4-Aminobenzoylglycine; Acetyl 4-Aminobenzoylglycine Glucuronide; Acetaldehyde; N-acetyl-D-glucosamine; N-Acetylisoniazid; acetaminophen/ paracetamol; Acetaminophen Glucuronide; Acetaminophen glucuronide; Adenosine; Adenosylcobalamin; 2-Oxoglutarate; D-alanine; L-alanine; L-alanyl-L-aspartate; L-alanyl-L-glutamine; L-alanyl-L-glutamate; L-alanylglycine; L-alanyl-L-histidine; L-alanyl-L-leucine; L-alanyl-L-threonine; Allantoin; 4-Hydroxyalprazolam; 4-Hydroxyalprazolam Glucuronide; Alpha-Hydroxyalprazolam; Alpha-Hydroxyalprazolam Glucuronide; Desmethylalfentanil (AM14); Desmethylalfentanil Glucuronide (AM14 Glucuronide); AM1c (cyclosporine); AM1c-glucuronide (cyclosporine); N-(4-Hydroxyphenyl)Propanamide (AM5); N-(4-Hydroxyphenyl)Propanamide Glucuronide (AM5 Glucuronide); Desmethylnoralfentanil (AM6); Desmethylnoralfentanil Glucuronide (AM6 Glucuronide); Amiodarone; Carboxylamiodarone (M12); Carboxylamiodarone Glucuronide (M19); Amiodarone Glucuronide (M16); 4-Aminobenzoylglycine; 4-Aminobenzoylglycine Glucuronide; Oxidation Product Of M3 M6; Amantadine M6 Glucuronide; 7-Amino Nitrozepam; L-arabinose; Arbutin; L-arginine; L-asparagine; arsenite; arsenate; L-aspartate; atorvastatin-acid; atorvastatin-acyl-glucuronide / G2; atorvastatin-ether-glucuronide -G1; atorvastatin-lactone; atorvastatin-lactone-ether-glucuronide / G3; (Bis-(P-Hydroxyphenyl)-Pyridyl-2-Methane; Bis-(P-Hydroxy-Phenyl)-Pyridyl-2-Methane Glucuronide; BILR 355; BILR M10; BILR M12; BILR M14; BILR M15; BILR M16.
Boundary reactions, extracellular space, both ways: BILR M7; Bosentan; Bosentan Glucuronide; Biotin; butanesulfonate; benzoate; Benzoic Acid Glucuronide; Benzamide; calcium(2+); S-carboxy ibuprofen; S-carboxy ibuprofen glucuronide; Cob(I)alamin; Cob(II)alamin; Carbamazepine; Carbamazepine Glucuronide; Cadmium; CD6168; CD6168 Glucuronide; L-cysteinylglycine; Chloramphenicol; Chloramphenicol 3-Glucuronide; Choline; Cholate; Citrate; Chloride; Celecoxib; Carboxycelecoxib; Carboxycelecoxib Glucuronide; Celecoxib Glucuronide; Clopidogrel Carboxylic Acid; Clopidogrel Acyl-Beta-D-Glucuronide; Carbon dioxide; Co2+; L-Carnitine; cerivastatin-M1; cerivastatin-M23; cytosine; crotonobetaine; Cu2+; cerivastatin-M1-glucuronide; cerivastatin-M23-glucuronide; Cyanate; Cytidine; Clonazepam; Deaminated Amiodarone (M5); Deaminated Amiodarone Glucuronide (M14); 2-deoxyadenosine; Diclofenac; Diclofenac Acyl Glucuronide; deoxycholic acid; Deoxycytidine; Di-N-Desethylamiodarone (DDEA); Di-N-Desethylamiodarone Glucuronide Conjugate (DDEA_Glc); Desmethylastemizole; Desmethylastemozole Glucuronide; Gemcitabine; 2,2-Difluorodeoxyuridine; glycochenodeoxycholate; Deoxyguanosine; 2,3-dihydroxicinnamic acid; 3-(2,3-Dihydroxyphenyl)propanoate; Digoxin; Digoxin 16-Glucuronide; Deoxyinosine; Deleobuvir; Deleobuvir Glucuronide; Dimethylamine; Dimethyl sulfide; Dimethyl sulfoxide; 5-O-Desmethyl Donepezil; 6-O-Desmethyldonepezil; Donepezil Metabolite M11; Donepezil Metabolite M12; Donepezil Metabolite M13; Donepezil Metabolite M14; Donepezil Metabolite M9; Etravarine Dihydroxylated (M4, M5, M6); Etravarine Dihydroxylated Glucuronide; Dihydroxyvoriconazole; Dihydroxyvoriconazole Glucuronide; Dopamine; 2-deoxy-D-ribose; Deoxyuridine; Dextrorphan; Dextrorphan O-Glucuronide; Efavirenz; Efavirenz Glucuronide; Eltrombopag; Eltrombopag Glucuronide (M2); Eltrombopag M3 (Glucuronide Conjugate); Eltrombopag M4 (Glucuronide Conjugate); Estradiol c; 17beta-estradiol 3-glucosiduronic acid; Estriol c; 16-Glucuronide-estriol; Estrone cytosol; estrone 3-glucosiduronic acid; Ethanolamine; ethanesulfonate; Ethanol; Ezetimibe; Ezetimibe Glucuronide; formaldehyde; 5-Fluorocytosine; Fe2+; Fe3+; Ferrichrome; Folate; Formate; D-Fructose; D-Fructuronate; L-Fucose 1-phosphate; Fumarate; fluvastatin; fluvstatin-glucuronide; des-isopropyl-dihydro-fluvastatin-tetranor; des-isopropyl-dihydro-fluvastatin-tetranor-glucuronide; D-Glucose 6-phosphate; D-Galactose; D-Galactarate; D-Galactonate; galactitol; D-Galacturonate; D-Glucosamine; gamma-butyrobetaine; glycocholate; glucuronide-conjugate of 3-methoxy-acetaminophen; D-glucose; D-gluconate; D-glucarate(2-); D-glucuronate; L-glutamine; Galantamine; Galantamine Glucuronide; L-glutamate; Glycine; Glycyl-L-asparagine; Glycyl-L-aspartate; glycine betaine; Glycerol; Glycerol 3-phosphate; Gly-Cys; Glycyl-L-glutamine; Glycyl-L-glutamate; Glycylleucine; Glycyl-L-methionine; Glycylphenylalanine; Glycylproline; Glycyl-L-tyrosine; Gemfibrozil.
Boundary reactions, extracellular space, both ways: Gemfibrozil 1-O-Beta-Glucuronide; Gemfibrozil M1 (4-Ring Hydroxylated Metabolite); Gemfibrozil M2 (Benzyl Alcohol Metabolite); Gemfibrozil M3 (Benzoic Acid Metabolite); M3 Glucuronide; M2 Glucuronide; M1 Glucuronide; Guanosine; glucuronide-thiomethyl-acetaminophen conjugate; proton; Hydrogen; Water; Hexadecanoate (n-C16:0); hexanesulfonate; Hg2+; L-histidine; Hesperetin; Hesperetin 3,7-Diglucuronide; Hesperetin 3-O-Glucuronide (Aglycone Of Hesperidin); Hesperetin 3-O-Sulfate; Hesperetin 3-O-Glucuronide 7-Sulfate; Hesperetin 7-O-Glucuronide (Aglycone Of Hesperidin); Hesperetin 7-O-Sulfate; Hesperetin 7-O-Glucuronide 3-Sulfate; Hypoxanthine; ibuprofen-S; ibuprofen acyl glucuronide; L-Idonate; L-isoleucine; Indomethacin; Indomethacin Glucuronide; indole-3-acetate; Indole; Inosine; Indinavir; Indanyl Glucuronide M1; Isethionic acid; Isoniazid; Isosorbide 5-Mononitrate; Isosorbide 5-Mononitrate 2-Beta-D-Glucuronide; potassium; Ketoprofen (2-(3-Benzoylphenyl)Propionic Acid); Ketoprofen Glucuronide; D-lactate; L-lactate; Lactulose; Lactose; L-leucine; Losartan-E3174/ losartan-M6; Losartan; Losartan-N1-glucuronide; Losartan-M4 (glucuronide derivative); Losartan-N2-glucuronide / Losartan-M7; L-lysine; L-malate; Maltose; Maltohexaose; maltotriose; D-Mannose; D-Mannose 6-phosphate; mannotriose (beta-1,4); Midazolam; Midazolam Glucuronide; Midazolam-Glucuronide; Melibiose; methanol; D-Methionine; L-methionine; L-methionyl-L-alanine; L-methionine-R-sulfoxide; L-Methionine Sulfoxide; magnesium; Misonidazole; Misonidazole Glucuronide; Mn2+; D-Mannitol; 3-(n-Morpholino)Propanesulfonic Acid; Menaquinone 7; Menaquinone 8; Morphine; Morphine 3-Glucuronide; Morphine 6-Glucuronide; methanesulfonate; Metronidazole; Metronidazole Beta-D-Glucuronide; Sodium; Nicotinate; Nicotinamide; Nitrosochloramphenicol; Ammonium; NMN; Nitrite; Nitrate; Nisoldipine (M5); Nisoldipine (M5) Glucuronide; Norverapamil; Norverapamil Glucuronide; Nitrazepam, Benzalin, Neozepam; O2; octadecanoate (n-C18:0); O-Desmethylepigalantamine; O-Desmethylepigalantamine Glucuronide; O-Desmethylgalantamine; O-Desmethylgalantamine Glucuronide; Etravarine Monohydroxylated (M1, M2, M3); Etravarine Monohydroxylated Glucuronide (M7); P-Hydroxyphenobarbital; Phenobarbital O-Glucuronide; Ornithine; oxalate(2-); phenylacetate; Lead; p-Cresol; L-phenylalanine; Protoheme; p-hydroxyphenylpropionic acid; 3-(3-Hydroxyphenyl)Propionate Glucuronide; Phenacetin Glucuronide; hydrogenphosphate; Pimelate; (R)-Pantothenate; Propionate; Diphosphate; Phenylpropanoate; L-proline; Probenecid; Probenecid Acyl Beta-D-Glucuronide; Prontosil; Prontosil Glucuronide; Propranolol; Propranolol Glucuronide; Paroxetine Mi; Paroxetine Mii; Paroxetine Mii Glucuronide; Paroxetine Mi Glucuronide; Putrescine; pitavastatin; pitavastatin-glucuronide; pravastatin; pravastatin glucuronide; Pyridoxamine; Pyridoxal; Pyridoxine; R406; Lactam N-Glucuronide Of R406; R529; Glucuronide R529; R788 (Fostamatinib); Regorafenib; regorafenib-N-ß-glucuronide.
Boundary reactions, extracellular space, both ways: Repaglinide; Repaglinide Acyl-Beta-D-Glucuronide; D-ribose; Riboflavin; SKF 104557 (N-Despropyl Ropinirole); SKF 104557 Carbamyl Glucuronide; SKF 96990; SKF 96990 Glucuronide; Hydroxy Ropinirole; SKF 89124 Glucuronide; rosuvastatin; rosuvastatin-glucuronide; Salicin; Sb-611855 (Intermediate Of M3); Sb_Y (Intermediate Of M4); D-glucitol; SCH 488128; SCH 57871; SCH 57871 Glucuronide; selenate; selenite; D-serine; L-serine; Nw 1689 (N-Dealkylated Safinamide); Nw 1689 Acyl Glucuronide; Sulfathiazole; Sulfathiazole Glucuronide; Siroheme; simvastatin-acyl-glucuronide; 2-Sulfamoylacetylphenol; 2-Sulfamoylacetylphenol Glucuronide; simvastatin dihydroxy acid form; SN-38; SN38 glucuronide; sulfate; Spermidine; Sulfinpyrazone; Sulfinpyrazone Glucuronide; Sulfinpyrazone Sulfone; Sulfinpyrazone Sulfone Glucuronide; Sitagliptin; Sitagliptin M3 (Ether Glucuronide Conjugate Of A Hydroxylated Derivative); Sitagliptin M4 (N-Carbomyl Glucuronide Conjugate); Succinate; Sucrose; sulfoacetate; D-Tagaturonate; N-(2-Methyl-3-Chlorophenyl)-Anthranilic Acid; Taurine; taurocholate; taurochenodeoxycholate; Taurodeoxycholic acid; Troglitazone; Troglitazone Glucuronide; 5,6,7,8-Tetrahydrofolate; Thiamin; L-threonine; thiomethyl-sulphoxide-conjugate-acetaminophen; Thymidine; Tolfenamic Acid; Tolfenamic Acid 1A; Tolfenamic Acid 1B; Tolfenamic Acid 1X; Tolfenamic Acid 2; Tolfenamic Acid 2A; Tolfenamic Acid 3; Tolfenamic Acid 4; N-(2-Hydroxymethyl-3-Chlorophenyl)-Anthranilic Acid; N-(2-Hydroxymethyl-3-Chloro-4-Hydroxyphenyl)-Anthranilic Acid; N-(2-Formyl-3-Chlorophenyl) Anthranilic Acid; N-(2-Methyl-3- Chloro-4-Hydroxyphenyl)-Anthranilic Acid; Tolfenamic Acid M4A; N-(2-Methyl-3-Chloro-5-Hydroxyphenyl)-Anthranilic Acid; Tolfenamic Acid M5A; Tolfenamic Acid M5B; N-(2-Carboxy-3-Chlorophenyl)-Anthranilic Acid; N-(2-Methyl-3-Chloro-4-Metoxyphenyl)-Anthranilic Acid; Telmisartan; Telmisartan Glucuronide; trimethylamine; thiomethyl-conjugate-acetaminophen; Trimethylamine N-oxide; Tolcapone; Tolcapone N-Acetyl Amino Metabolite; Tolcapone N-Acetyl Amino Glucuronide; Tolcapone Amine Derivative; Tolcapone Amine Glucuronide; Tolcapone 3-Beta-D-Glucuronide; Tempol 1-O-Glucuronide And 4-O-Glucoside; Tempol 4-O-Glucoside; Tempol 4-O-Glucuronide; Tempol Hydroxylamine; Trehalose; L-tryptophan; thiomethyl-sulphoxide-acetaminophen-glucuronide; thiosulfate(2-); tetradecanoate (n-C14:0); L-tyrosine; uracil; Uridine; L-valine; Xanthine; aldehydo-D-xylose; Zinc.

Genes: BD73_RS03605, BD73_RS06575, BD73_RS09395, BD73_RS06505, BD73_RS21625, BD73_RS19235, BD73_RS19985, BD73_RS03600, WP_000059116.1, BD73_RS02420, WP_000072067.1, BD73_RS03615, BD73_RS26335, BD73_RS01660, BD73_RS23415, WP_000290823.1, WP_000126692.1, BD73_RS06355, WP_000918827.1, WP_001411704.1, BD73_RS16125, BD73_RS03025, BD73_RS15010, WP_001295576.1, WP_001281251.1, BD73_RS10235, BD73_RS12180, BD73_RS04155, BD73_RS21700, BD73_RS02195, BD73_RS02245, BD73_RS02260, BD73_RS08925, BD73_RS16175, BD73_RS22390, BD73_RS17835, BD73_RS02230, BD73_RS02165, WP_000004459.1, BD73_RS02120, BD73_RS02270, BD73_RS02240, BD73_RS05860, BD73_RS20915, BD73_RS02175, BD73_RS02250, BD73_RS02190, BD73_RS08495, BD73_RS12130, BD73_RS02170, BD73_RS02185, BD73_RS02055, BD73_RS02200, BD73_RS01295, BD73_RS07125, BD73_RS02275, BD73_RS17660, BD73_RS02150, BD73_RS08480, BD73_RS05355, BD73_RS04150, BD73_RS00945, BD73_RS00940, BD73_RS08135, BD73_RS0123710, BD73_RS10810, BD73_RS02415, BD73_RS16740, BD73_RS20910, BD73_RS12930, BD73_RS00280, BD73_RS12940, BD73_RS02060, BD73_RS02235, BD73_RS05180, BD73_RS05350, BD73_RS19225, BD73_RS13340, BD73_RS05570, BD73_RS00665, BD73_RS00465, BD73_RS06360, BD73_RS19685, BD73_RS02210, BD73_RS12945, BD73_RS02225, BD73_RS12950, BD73_RS02205, BD73_RS02160, BD73_RS05760, BD73_RS02050, BD73_RS00935, BD73_RS02220, BD73_RS02215, BD73_RS12935, BD73_RS02255, BD73_RS0126145, BD73_RS00275, BD73_RS05575, BD73_RS02265, BD73_RS05755, BD73_RS02280, BD73_RS03595, BD73_RS21605, BD73_RS02045, BD73_RS09780, BD73_RS08490, BD73_RS05840, WP_001031057.1, BD73_RS06350, WP_000437371.1, BD73_RS02155, BD73_RS06405, BD73_RS02040, WP_000239733.1, BD73_RS03590, BD73_RS08655

Subsystem: Exchange/demand reaction